Transport [c, erm] in Saccharomyces cerevisiae S288C
Subsystem of The Consensus Genome-Scale Metabolic Model of Yeast (hongzhonglu/digital_cell_course), a genome-scale metabolic model of Saccharomyces cerevisiae S288C. It holds 72 reactions and 3 genes.

reaction | equation | compartment | EC | gene rule | PMID
laurate transport, cytoplasm-ER membrane | laurate [cytoplasm] <-> laurate [endoplasmic reticulum membrane] | several | - | - | -
myristate transport, cytoplasm-ER membrane | myristate [cytoplasm] <-> myristate [endoplasmic reticulum membrane] | several | - | - | -
palmitate transport, cytoplasm-ER membrane | palmitate [cytoplasm] <-> palmitate [endoplasmic reticulum membrane] | several | - | - | -
palmitoleate transport, cytoplasm-ER membrane | palmitoleate [cytoplasm] <-> palmitoleate [endoplasmic reticulum membrane] | several | - | - | -
stearate transport, cytoplasm-ER membrane | stearate [cytoplasm] <-> stearate [endoplasmic reticulum membrane] | several | - | - | -
oleate transport, cytoplasm-ER membrane | oleate [cytoplasm] <-> oleate [endoplasmic reticulum membrane] | several | - | - | -
malonyl-CoA transport, cytoplasm-ER membrane | malonyl-CoA [cytoplasm] <-> malonyl-CoA [endoplasmic reticulum membrane] | several | - | - | -
lauroyl-CoA transport, cytoplasm-ER membrane | lauroyl-CoA [cytoplasm] <-> lauroyl-CoA [endoplasmic reticulum membrane] | several | - | - | -
myristoyl-CoA transport, cytoplasm-ER membrane | myristoyl-CoA [cytoplasm] <-> myristoyl-CoA [endoplasmic reticulum membrane] | several | - | - | -
palmitoyl-CoA transport, cytoplasm-ER membrane | palmitoyl-CoA [cytoplasm] <-> palmitoyl-CoA [endoplasmic reticulum membrane] | several | - | - | -
palmitoleoyl-CoA transport, cytoplasm-ER membrane | palmitoleoyl-CoA(4-) [cytoplasm] <-> palmitoleoyl-CoA(4-) [endoplasmic reticulum membrane] | several | - | - | -
stearoyl-CoA transport, cytoplasm-ER membrane | stearoyl-CoA [cytoplasm] <-> stearoyl-CoA [endoplasmic reticulum membrane] | several | - | - | -
oleoyl-CoA transport, cytoplasm-ER membrane | oleoyl-CoA [cytoplasm] <-> oleoyl-CoA [endoplasmic reticulum membrane] | several | - | - | -
icosanoyl-CoA transport, cytoplasm-ER membrane | icosanoyl-CoA [cytoplasm] <-> icosanoyl-CoA [endoplasmic reticulum membrane] | several | - | - | -
docosanoyl-CoA transport, cytoplasm-ER membrane | docosanoyl-CoA [cytoplasm] <-> docosanoyl-CoA [endoplasmic reticulum membrane] | several | - | - | -
tetracosanoyl-CoA transport, cytoplasm-ER membrane | tetracosanoyl-CoA [cytoplasm] <-> tetracosanoyl-CoA [endoplasmic reticulum membrane] | several | - | - | -
hexacosanoyl-CoA transport, cytoplasm-ER membrane | hexacosanoyl-CoA [cytoplasm] <-> hexacosanoyl-CoA [endoplasmic reticulum membrane] | several | - | - | -
H+ transport, cytoplasm-ER membrane | H+ [cytoplasm] <-> H+ [endoplasmic reticulum membrane] | several | - | - | -
H2O transport, cytoplasm-ER membrane | H2O [cytoplasm] <-> H2O [endoplasmic reticulum membrane] | several | - | AQY2 [YLL052C] or AQY1 [YPR192W] | -
CO2 transport, cytoplasm-ER membrane | CO2 [cytoplasm] <-> CO2 [endoplasmic reticulum membrane] | several | - | - | -
coenzyme A transport, cytoplasm-ER membrane | CoA [cytoplasm] <-> CoA [endoplasmic reticulum membrane] | several | - | - | -
NADPH transport, cytoplasm-ER membrane | NADPH [cytoplasm] <-> NADPH [endoplasmic reticulum membrane] | several | - | - | -
NADP(+) transport, cytoplasm-ER membrane | NADP(+) [cytoplasm] <-> NADP(+) [endoplasmic reticulum membrane] | several | - | - | -
O2 transport, cytoplasm-ER membrane | oxygen [cytoplasm] <-> oxygen [endoplasmic reticulum membrane] | several | - | - | -
NADH transport, cytoplasm-ER membrane | NADH [cytoplasm] <-> NADH [endoplasmic reticulum membrane] | several | - | - | -
NAD transport, cytoplasm-ER membrane | NAD [cytoplasm] <-> NAD [endoplasmic reticulum membrane] | several | - | - | -
glycerol 3-phosphate transport, cytoplasm-ER membrane | glycerol 3-phosphate [cytoplasm] <-> glycerol 3-phosphate [endoplasmic reticulum membrane] | several | - | - | -
dihydroxyacetone phosphate transport, cytoplasm-ER membrane | dihydroxyacetone phosphate [cytoplasm] <-> dihydroxyacetone phosphate [endoplasmic reticulum membrane] | several | - | - | -
diphosphate transport, cytoplasm-ER membrane | diphosphate [cytoplasm] <-> diphosphate [endoplasmic reticulum membrane] | several | - | - | -
phosphate transport, cytoplasm-ER membrane | phosphate [cytoplasm] <-> phosphate [endoplasmic reticulum membrane] | several | - | - | -
CTP transport, cytoplasm-ER membrane | CTP [cytoplasm] <-> CTP [endoplasmic reticulum membrane] | several | - | - | -
CDP transport, cytoplasm-ER membrane | CDP [cytoplasm] <-> CDP [endoplasmic reticulum membrane] | several | - | - | -
CMP transport, cytoplasm-ER membrane | CMP [cytoplasm] <-> CMP [endoplasmic reticulum membrane] | several | - | - | -
CDP-ethanolamine transport, cytoplasm-ER membrane | CDP-ethanolamine [cytoplasm] <-> CDP-ethanolamine [endoplasmic reticulum membrane] | several | - | - | -
CDP-choline transport, cytoplasm-ER membrane | CDP-choline [cytoplasm] <-> CDP-choline [endoplasmic reticulum membrane] | several | - | - | -
ATP transport, cytoplasm-ER membrane | ATP [cytoplasm] <-> ATP [endoplasmic reticulum membrane] | several | - | - | -
AMP transport, cytoplasm-ER membrane | AMP [cytoplasm] <-> AMP [endoplasmic reticulum membrane] | several | - | - | -
L-serine transport, cytoplasm-ER membrane | L-serine [cytoplasm] <-> L-serine [endoplasmic reticulum membrane] | several | - | GAP1 [YKR039W] | -
myo-inositol transport, cytoplasm-ER membrane | myo-inositol [cytoplasm] <-> myo-inositol [endoplasmic reticulum membrane] | several | - | - | -
S-adenosyl-L-methionine transport, cytoplasm-ER membrane | S-adenosyl-L-methionine [cytoplasm] <-> S-adenosyl-L-methionine [endoplasmic reticulum membrane] | several | - | - | -
S-adenosyl-L-homocysteine transport, cytoplasm-ER membrane | S-adenosyl-L-homocysteine [cytoplasm] <-> S-adenosyl-L-homocysteine [endoplasmic reticulum membrane] | several | - | - | -
episterol transport, cytoplasm-ER membrane | episterol [cytoplasm] <-> episterol [endoplasmic reticulum membrane] | several | - | - | -
fecosterol transport, cytoplasm-ER membrane | fecosterol [cytoplasm] <-> fecosterol [endoplasmic reticulum membrane] | several | - | - | -
lanosterol transport, cytoplasm-ER membrane | lanosterol [cytoplasm] <-> lanosterol [endoplasmic reticulum membrane] | several | - | - | -
ergosterol transport, cytoplasm-ER membrane | ergosterol [cytoplasm] <-> ergosterol [endoplasmic reticulum membrane] | several | - | - | -
zymosterol transport, cytoplasm-ER membrane | zymosterol [cytoplasm] <-> zymosterol [endoplasmic reticulum membrane] | several | - | - | -
diglyceride (1-16:0, 2-16:1) transport, cytoplasm-ER membrane | diglyceride (1-16:0, 2-16:1) [cytoplasm] <-> diglyceride (1-16:0, 2-16:1) [endoplasmic reticulum membrane] | several | - | - | -
diglyceride (1-16:1, 2-16:1) transport, cytoplasm-ER membrane | diglyceride (1-16:1, 2-16:1) [cytoplasm] <-> diglyceride (1-16:1, 2-16:1) [endoplasmic reticulum membrane] | several | - | - | -
diglyceride (1-18:0, 2-16:1) transport, cytoplasm-ER membrane | diglyceride (1-18:0, 2-16:1) [cytoplasm] <-> diglyceride (1-18:0, 2-16:1) [endoplasmic reticulum membrane] | several | - | - | -
diglyceride (1-18:1, 2-16:1) transport, cytoplasm-ER membrane | diglyceride (1-18:1, 2-16:1) [cytoplasm] <-> diglyceride (1-18:1, 2-16:1) [endoplasmic reticulum membrane] | several | - | - | -
diglyceride (1-16:0, 2-18:1) transport, cytoplasm-ER membrane | diglyceride (1-16:0, 2-18:1) [cytoplasm] <-> diglyceride (1-16:0, 2-18:1) [endoplasmic reticulum membrane] | several | - | - | -
diglyceride (1-16:1, 2-18:1) transport, cytoplasm-ER membrane | diglyceride (1-16:1, 2-18:1) [cytoplasm] <-> diglyceride (1-16:1, 2-18:1) [endoplasmic reticulum membrane] | several | - | - | -
diglyceride (1-18:0, 2-18:1) transport, cytoplasm-ER membrane | diglyceride (1-18:0, 2-18:1) [cytoplasm] <-> diglyceride (1-18:0, 2-18:1) [endoplasmic reticulum membrane] | several | - | - | -
diglyceride (1-18:1, 2-18:1) transport, cytoplasm-ER membrane | diglyceride (1-18:1, 2-18:1) [cytoplasm] <-> diglyceride (1-18:1, 2-18:1) [endoplasmic reticulum membrane] | several | - | - | -
1-phosphatidyl-1D-myo-inositol (1-16:0, 2-16:1) transport, cytoplasm-ER membrane | 1-phosphatidyl-1D-myo-inositol (1-16:0, 2-16:1) [cytoplasm] <-> 1-phosphatidyl-1D-myo-inositol (1-16:0, 2-16:1) [endoplasmic reticulum membrane] | several | - | - | -
1-phosphatidyl-1D-myo-inositol (1-16:1, 2-16:1) transport, cytoplasm-ER membrane | 1-phosphatidyl-1D-myo-inositol (1-16:1, 2-16:1) [cytoplasm] <-> 1-phosphatidyl-1D-myo-inositol (1-16:1, 2-16:1) [endoplasmic reticulum membrane] | several | - | - | -
1-phosphatidyl-1D-myo-inositol (1-18:0, 2-16:1) transport, cytoplasm-ER membrane | 1-phosphatidyl-1D-myo-inositol (1-18:0, 2-16:1) [cytoplasm] <-> 1-phosphatidyl-1D-myo-inositol (1-18:0, 2-16:1) [endoplasmic reticulum membrane] | several | - | - | -
1-phosphatidyl-1D-myo-inositol (1-18:1, 2-16:1) transport, cytoplasm-ER membrane | 1-phosphatidyl-1D-myo-inositol (1-18:1, 2-16:1) [cytoplasm] <-> 1-phosphatidyl-1D-myo-inositol (1-18:1, 2-16:1) [endoplasmic reticulum membrane] | several | - | - | -
1-phosphatidyl-1D-myo-inositol (1-16:0, 2-18:1) transport, cytoplasm-ER membrane | 1-phosphatidyl-1D-myo-inositol (1-16:0, 2-18:1) [cytoplasm] <-> 1-phosphatidyl-1D-myo-inositol (1-16:0, 2-18:1) [endoplasmic reticulum membrane] | several | - | - | -
1-phosphatidyl-1D-myo-inositol (1-16:1, 2-18:1) transport, cytoplasm-ER membrane | 1-phosphatidyl-1D-myo-inositol (1-16:1, 2-18:1) [cytoplasm] <-> 1-phosphatidyl-1D-myo-inositol (1-16:1, 2-18:1) [endoplasmic reticulum membrane] | several | - | - | -
1-phosphatidyl-1D-myo-inositol (1-18:0, 2-18:1) transport, cytoplasm-ER membrane | 1-phosphatidyl-1D-myo-inositol (1-18:0, 2-18:1) [cytoplasm] <-> 1-phosphatidyl-1D-myo-inositol (1-18:0, 2-18:1) [endoplasmic reticulum membrane] | several | - | - | -
1-phosphatidyl-1D-myo-inositol (1-18:1, 2-18:1) transport, cytoplasm-ER membrane | 1-phosphatidyl-1D-myo-inositol (1-18:1, 2-18:1) [cytoplasm] <-> 1-phosphatidyl-1D-myo-inositol (1-18:1, 2-18:1) [endoplasmic reticulum membrane] | several | - | - | -
sn-glycero-3-phosphocholine transport, ER membrane-cytoplasm | sn-glycero-3-phosphocholine [endoplasmic reticulum membrane] <-> sn-glycero-3-phosphocholine [cytoplasm] | several | - | - | -
ergosterol ester transport, ER membrane-cytoplasm | ergosterol ester backbone [endoplasmic reticulum membrane] <-> ergosterol ester backbone [cytoplasm] | several | - | - | -
phosphatidyl-L-serine transport, ER membrane-cytoplasm | phosphatidyl-L-serine backbone [endoplasmic reticulum membrane] <-> phosphatidyl-L-serine backbone [cytoplasm] | several | - | - | -
phosphatidylcholine transport, ER membrane-cytoplasm | phosphatidylcholine backbone [endoplasmic reticulum membrane] <-> phosphatidylcholine backbone [cytoplasm] | several | - | - | -
phosphatidylethanolamine transport, ER membrane-cytoplasm | phosphatidylethanolamine backbone [endoplasmic reticulum membrane] <-> phosphatidylethanolamine backbone [cytoplasm] | several | - | - | -
triglyceride transport, ER membrane-cytoplasm | triglyceride backbone [endoplasmic reticulum membrane] <-> triglyceride backbone [cytoplasm] | several | - | - | -
phosphatidate transport | phosphatidate backbone [endoplasmic reticulum membrane] -> phosphatidate backbone [cytoplasm] | several | - | - | -
diglyceride transport | diglyceride backbone [endoplasmic reticulum membrane] -> diglyceride backbone [cytoplasm] | several | - | - | -
sn-2-acyl-1-lysophosphatidylinositol transport | sn-2-acyl-1-lysophosphatidylinositol backbone [endoplasmic reticulum membrane] -> sn-2-acyl-1-lysophosphatidylinositol backbone [cytoplasm] | several | - | - | -
ATP transport | ATP [cytoplasm] + ADP [endoplasmic reticulum membrane] <-> ADP [cytoplasm] + ATP [endoplasmic reticulum membrane] | several | 2.7.4.6 | - | -

Genes: AQY2, AQY1, GAP1